One subsystem of SRR9222354.asm1 (Gibbons-Lab/2021_microbiome_course_data), a genome-scale metabolic model of an organism or community that the file does not name: 12 reactions and 14 genes.
The model file names no subsystems; reactions are grouped by the subsystem or pathway that their identifiers have in BiGG, VMH, KEGG or MetaCyc, so a group may be only a fragment of its pathway.

- 4-aminobenzoate-glutamate [extracellular space] + H+ [extracellular space] -> 4-aminobenzoate-glutamate [cytosol] + H+ [cytosol]. ABG4t2, encoded by k79_7_19 or k79_93_206.
- Calcium [cytosol] + Sodium [extracellular space] <-> Calcium [extracellular space] + Sodium [cytosol]. CAt6, encoded by k79_39_3.
- Cellobiose [extracellular space] + H+ [extracellular space] -> Cellobiose [cytosol] + H+ [cytosol]. CELBt2, encoded by k79_19_41.
- 2-Dehydro-3-deoxy-D-gluconate [extracellular space] + H+ [extracellular space] -> 2-Dehydro-3-deoxy-D-gluconate [cytosol] + H+ [cytosol]. 2-dehydro-3-deoxy-D-gluconate transport via proton symport, reversible, encoded by k79_100_54.
- Beta D-Galactose [extracellular space] + H+ [extracellular space] -> Beta D-Galactose [cytosol] + H+ [cytosol]. GALt2_3, encoded by k79_19_41.
- Alpha D-glucose [extracellular space] + H+ [extracellular space] -> Alpha D-glucose [cytosol] + H+ [cytosol]. GLCAt2, encoded by k79_19_41.
- H+ [extracellular space] + L-Malate [cytosol] -> H+ [cytosol] + L-Malate [extracellular space]. MALt3r, encoded by k79_32_102 or k79_36_11.
- H+ [extracellular space] + Sodium [extracellular space] -> H+ [cytosol] + Sodium [cytosol]. NAt6, encoded by k79_112_32 or k79_93_169.
- H+ [extracellular space] + D-Sorbitol [extracellular space] -> H+ [cytosol] + D-Sorbitol [cytosol]. D sorbitol transport in via proton symport, encoded by k79_19_41 or k79_67_56.
- Uracil [extracellular space] + Xanthine [extracellular space] -> Uracil [cytosol] + Xanthine [cytosol]. XANt3, encoded by k79_39_8.
- L-Aspartate [extracellular space] + Sodium [extracellular space] -> L-Aspartate [cytosol] + Sodium [cytosol]. Major Facilitator(MFS) TCDB:2.A.18.6.3, encoded by k79_110_57 or k79_112_23.
- Sodium [extracellular space] + Phosphate [extracellular space] -> Sodium [cytosol] + Phosphate [cytosol]. Major Facilitator(MFS) TCDB:2.A.1.14.6, encoded by k79_48_33.

Genes: k79_7_19, k79_93_206, k79_39_3, k79_19_41, k79_100_54, k79_32_102, k79_36_11, k79_112_32, k79_93_169, k79_67_56, k79_39_8, k79_110_57, k79_112_23, k79_48_33

Subsystem: Secondary transporters